Organism: Homo sapiens
Category: Metabolic

Reactions
1. NADH + Dihydroxyacetone phosphate + Hydrogen Ion => NAD + Glycerol 3-phosphate; catalysed by Glycerol-3-phosphate dehydrogenase [NAD(+)], cytoplasmic (GPD1)
2. Pentadecanoyl-CoA + Glycerol 3-phosphate => Coenzyme A + LPA(15:0/0:0); catalysed by Glycerol-3-phosphate acyltransferase 1, mitochondrial (GPAM)
3. LPA(15:0/0:0) + Adrenoyl-CoA => Coenzyme A + PA(15:0/22:4(7Z,10Z,13Z,16Z)); catalysed by 1-acyl-sn-glycerol-3-phosphate acyltransferase alpha (AGPAT1)
4. PA(15:0/22:4(7Z,10Z,13Z,16Z)) + Water => DG(15:0/22:4(7Z,10Z,13Z,16Z)/0:0) + Phosphate; catalysed by Phosphatidate phosphatase LPIN1 (LPIN1)
5. DG(15:0/22:4(7Z,10Z,13Z,16Z)/0:0) + Docosadienoyl-CoA => Coenzyme A + TG(15:0/22:4(7Z,10Z,13Z,16Z)/22:2(13Z,16Z)); catalysed by Diacylglycerol O-acyltransferase 1 (DGAT1)

Linked pathways
Glycolysis via Dihydroxyacetone phosphate

Proteins
Glycerol-3-phosphate acyltransferase 1, mitochondrial (GPAM, Q9HCL2); Glycerol-3-phosphate dehydrogenase [NAD(+)], cytoplasmic (GPD1, P21695); 1-acyl-sn-glycerol-3-phosphate acyltransferase alpha (AGPAT1, Q99943); Diacylglycerol O-acyltransferase 1 (DGAT1, O75907); Phosphatidate phosphatase LPIN1 (LPIN1, Q14693)

Metabolites
Adrenoyl-CoA; Coenzyme A; DG(15:0/22:4(7Z,10Z,13Z,16Z)/0:0); Dihydroxyacetone phosphate; Docosadienoyl-CoA; Glycerol 3-phosphate; Hydrogen Ion; LPA(15:0/0:0); NAD; NADH; PA(15:0/22:4(7Z,10Z,13Z,16Z)); Pentadecanoyl-CoA; Phosphate; TG(15:0/22:4(7Z,10Z,13Z,16Z)/22:2(13Z,16Z)); Water

Description
A triglyceride (TG, triacylglycerol, TAG, or triacylglyceride) is an ester derived from glycerol and three fatty acids. Triglycerides are the main constituents of body fat in humans and other animals, as well as vegetable fat. They are also present in the blood to enable the bidirectional transference of adipose fat and blood glucose from the liver, and are a major component of human skin oils. (Wikipedia) De novo biosynthesis of triglycerides is also known as the phosphatidic acid pathway, and it is mainly associated with the liver and adipose tissue. All membrane-localized enzymes are coloured dark green in the image. First, dihydroxyacetone phosphate (or glycerone phosphate) from glycolysis is used by the cytosolic enzyme glycerol-3-phosphate dehydrogenase [NAD(+)] to synthesize sn-glycerol 3-phosphate. Second, the mitochondrial outer membrane enzyme glycerol-3-phosphate acyltransferase esterifies an acyl-group to the sn-1 position of sn-glycerol 3-phosphate to form 1-acyl-sn-glycerol 3-phosphate (lysophosphatidic acid or LPA). The next three steps are localized to the endoplasmic reticulum membrane. The enzyme 1-acyl-sn-glycerol-3-phosphate acyltransferase converts LPA into phosphatidic acid (1,2-diacyl-sn-glycerol 3-phosphate) by esterifying an acyl-group to the sn-2 position of the glycerol backbone. Next, magnesium-dependent phosphatidate phosphatase catalyzes the conversion of phosphatidic acid into diacylglycerol. Last, the enzyme diacylglycerol O-acyltransferase synthesizes triacylglycerol from diacylglycerol and a fatty acyl-CoA.

References
PMID 18238778, PMID 21873652, PMID 16214399, PMID 8944226, PMID 24549054, PMID 7772607, PMID 14702039, PMID 17974005

Pathway: De Novo Triacylglycerol Biosynthesis TG(15:0/22:4(7Z,10Z,13Z,16Z)/22:2(13Z,16Z)) (SMP0017423, PW018298)